Biosynthesis of secondary metabolites in an organism or community that the file does not name (part 3 of 4)
Subsystem of modelSbo (franciscozorrilla/Chalmers-iGEM2018), a genome-scale metabolic model of an organism or community that the file does not name. It holds 605 reactions and 323 genes.

reaction | equation | compartment | EC | gene rule | PMID
r_2177: trans-2-enoyl-CoA reductase (n-C18:0CoA) | H+ + NADPH + trans-octadec-2-enoyl-CoA => stearoyl-CoA + NADP(+) | endoplasmic reticulum membrane | 1.3.1.93 | KQC44979.1 | -
r_2157: elongase II or III (3-oxoicosanoyl-CoA) | malonyl-CoA + H+ + stearoyl-CoA => carbon dioxide + coenzyme A + 3-oxoicosanoyl-CoA | endoplasmic reticulum membrane | 2.3.1.199 | KQC42449.1 or KQC43145.1 or KQC45241.1 | -
r_2164: B-ketoacyl-CoA reductase (3-hydroxyicosanoyl-CoA) | H+ + 3-oxoicosanoyl-CoA + NADPH => NADP(+) + 3-hydroxyicosanoyl-CoA | endoplasmic reticulum membrane | 1.1.1.330 | KQC45565.1 | -
r_2171: B-hydroxyacyl-CoA dehydratase (trans-icos-2-enoyl-CoA) | 3-hydroxyicosanoyl-CoA <=> H2O + trans-icos-2-enoyl-CoA | endoplasmic reticulum membrane | 4.2.1.134 | KQC43059.1 | -
r_2178: trans-2-enoyl-CoA reductase (n-C20:0CoA) | H+ + NADPH + trans-icos-2-enoyl-CoA => icosanoyl-CoA + NADP(+) | endoplasmic reticulum membrane | 1.3.1.93 | KQC44979.1 | -
r_2158: elongase II or III (3-oxodocosanoyl-CoA) | malonyl-CoA + H+ + icosanoyl-CoA => carbon dioxide + coenzyme A + 3-oxodocosanoyl-CoA | endoplasmic reticulum membrane | 2.3.1.199 | KQC42449.1 or KQC43145.1 or KQC45241.1 | -
r_2165: B-ketoacyl-CoA reductase (3-hydroxydocosanoyl-CoA) | H+ + 3-oxodocosanoyl-CoA + NADPH => NADP(+) + 3-hydroxydocosanoyl-CoA | endoplasmic reticulum membrane | 1.1.1.330 | KQC45565.1 | -
r_2172: B-hydroxyacyl-CoA dehydratase (trans-docos-2-enoyl-CoA) | 3-hydroxydocosanoyl-CoA <=> H2O + trans-docos-2-enoyl-CoA | endoplasmic reticulum membrane | 4.2.1.134 | KQC43059.1 | -
r_2179: trans-2-enoyl-CoA reductase (n-C22:0CoA) | H+ + NADPH + trans-docos-2-enoyl-CoA => docosanoyl-CoA + NADP(+) | endoplasmic reticulum membrane | 1.3.1.93 | KQC44979.1 | -
r_2159: elongase II or III (3-oxotetracosanoyl-CoA) | malonyl-CoA + H+ + docosanoyl-CoA => carbon dioxide + coenzyme A + 3-oxotetracosanoyl-CoA | endoplasmic reticulum membrane | 2.3.1.199 | KQC42449.1 or KQC43145.1 or KQC45241.1 | -
r_2166: B-ketoacyl-CoA reductase (3-hydroxytetracosanoyl-CoA) | H+ + 3-oxotetracosanoyl-CoA + NADPH => NADP(+) + 3-hydroxytetracosanoyl-CoA | endoplasmic reticulum membrane | 1.1.1.330 | KQC45565.1 | -
r_2173: B-hydroxyacyl-CoA dehydratase (trans-tetracos-2-enoyl-CoA) | 3-hydroxytetracosanoyl-CoA <=> H2O + trans-tetracos-2-enoyl-CoA | endoplasmic reticulum membrane | 4.2.1.134 | KQC43059.1 | -
r_2180: trans-2-enoyl-CoA reductase (n-C24:0CoA) | H+ + NADPH + trans-tetracos-2-enoyl-CoA => tetracosanoyl-CoA + NADP(+) | endoplasmic reticulum membrane | 1.3.1.93 | KQC44979.1 | -
r_2160: elongase III (3-oxohexacosanoyl-CoA) | malonyl-CoA + H+ + tetracosanoyl-CoA => carbon dioxide + coenzyme A + 3-oxohexacosanoyl-CoA | endoplasmic reticulum membrane | 2.3.1.199 | KQC42449.1 or KQC43145.1 or KQC45241.1 | -
r_2167: B-ketoacyl-CoA reductase ((S)-3-hydroxyhexacosanoyl-CoA) | H+ + 3-oxohexacosanoyl-CoA + NADPH => NADP(+) + (S)-3-hydroxyhexacosanoyl-CoA | endoplasmic reticulum membrane | 1.1.1.330 | KQC45565.1 | -
r_2174: B-hydroxyacyl-CoA dehydratase (trans-hexacos-2-enoyl-CoA) | (S)-3-hydroxyhexacosanoyl-CoA <=> H2O + trans-hexacos-2-enoyl-CoA | endoplasmic reticulum membrane | 4.2.1.134 | KQC43059.1 | -
r_2181: trans-2-enoyl-CoA reductase (n-C26:0CoA) | H+ + NADPH + trans-hexacos-2-enoyl-CoA => NADP(+) + hexacosanoyl-CoA | endoplasmic reticulum membrane | 1.3.1.93 | KQC44979.1 | -
r_2310: glycerol-3-phosphate acyltransferase (18:0), ER membrane | stearoyl-CoA + glycerol 3-phosphate => coenzyme A + 1-acyl-sn-glycerol 3-phosphate (18:0) | endoplasmic reticulum membrane | 2.3.1.15, 2.3.1.42 | KQC42568.1 or KQC45408.1 | -
r_2336: 1-acyl-sn-glycerol-3-phosphate acyltransferase (1-18:0, 2-16:1), ER membrane | palmitoleoyl-CoA(4-) + 1-acyl-sn-glycerol 3-phosphate (18:0) => coenzyme A + phosphatidate (1-18:0, 2-16:1) | endoplasmic reticulum membrane | 2.3.1.23, 2.3.1.51 | KQC40985.1 | -
r_2348: PA phosphatase (1-18:0, 2-16:1), ER membrane | H2O + phosphatidate (1-18:0, 2-16:1) => phosphate + diglyceride (1-18:0, 2-16:1) | endoplasmic reticulum membrane | 3.1.3.4 | KQC41915.1 | -
r_2514: DAG kinase (1-18:0, 2-16:1), ER membrane | diglyceride (1-18:0, 2-16:1) + CTP => H+ + phosphatidate (1-18:0, 2-16:1) + CDP | endoplasmic reticulum membrane | 2.7.1.174 | KQC40864.1 | -
r_2434: CDP-diacylglycerol synthase (1-18:0, 2-16:1), ER membrane | H+ + phosphatidate (1-18:0, 2-16:1) + CTP <=> diphosphate + CDP-diacylglycerol (1-18:0, 2-16:1) | endoplasmic reticulum membrane | 2.7.7.41 | KQC45446.1 | -
r_2448: PS synthase (1-18:0, 2-16:1), ER membrane | CDP-diacylglycerol (1-18:0, 2-16:1) + L-serine => H+ + CMP + phosphatidyl-L-serine (1-18:0, 2-16:1) | endoplasmic reticulum membrane | 2.7.8.8 | KQC44337.1 | -
r_2522: ethanolaminephosphotransferase (1-18:0, 2-16:1), ER membrane | diglyceride (1-18:0, 2-16:1) + CDP-ethanolamine => H+ + CMP + phosphatidylethanolamine (1-18:0, 2-16:1) | endoplasmic reticulum membrane | 2.7.8.1, 2.7.8.2 | KQC41468.1 or KQC43452.1 | -
r_2490: PE methyltransferase (1-18:0, 2-16:1), ER membrane | S-adenosyl-L-methionine + phosphatidylethanolamine (1-18:0, 2-16:1) => H+ + S-adenosyl-L-homocysteine + phosphatidyl-N-methylethanolamine (1-18:0, 2-16:1) | endoplasmic reticulum membrane | 2.1.1.17, 2.1.1.71 | KQC42909.1 or KQC43738.1 | -
r_2498: phosphatidyl-N-methylethanolamine methyltransferase (1-18:0, 2-16:1), ER membrane | S-adenosyl-L-methionine + phosphatidyl-N-methylethanolamine (1-18:0, 2-16:1) => H+ + S-adenosyl-L-homocysteine + phosphatidyl-N,N-dimethylethanolamine (1-18:0, 2-16:1) | endoplasmic reticulum membrane | 2.1.1.17, 2.1.1.71 | KQC42909.1 | -
r_2506: phosphatidyl-N,N-dimethylethanolamine methyltransferase (1-18:0, 2-16:1), ER membrane | S-adenosyl-L-methionine + phosphatidyl-N,N-dimethylethanolamine (1-18:0, 2-16:1) => H+ + S-adenosyl-L-homocysteine + phosphatidylcholine (1-18:0, 2-16:1) | endoplasmic reticulum membrane | 2.1.1.17, 2.1.1.71 | KQC42909.1 | -
r_2530: cholinephosphotransferase (1-18:0, 2-16:1), ER membrane | diglyceride (1-18:0, 2-16:1) + CDP-choline => H+ + CMP + phosphatidylcholine (1-18:0, 2-16:1) | endoplasmic reticulum membrane | 2.7.8.1, 2.7.8.2 | KQC41468.1 or KQC43452.1 | -
r_2337: 1-acyl-sn-glycerol-3-phosphate acyltransferase (1-18:0, 2-18:1), ER membrane | oleoyl-CoA + 1-acyl-sn-glycerol 3-phosphate (18:0) => coenzyme A + phosphatidate (1-18:0, 2-18:1) | endoplasmic reticulum membrane | 2.3.1.23, 2.3.1.51 | KQC40985.1 or KQC45008.1 | -
r_2349: PA phosphatase (1-18:0, 2-18:1), ER membrane | H2O + phosphatidate (1-18:0, 2-18:1) => phosphate + diglyceride (1-18:0, 2-18:1) | endoplasmic reticulum membrane | 3.1.3.4 | KQC41915.1 | -
r_2518: DAG kinase (1-18:0, 2-18:1), ER membrane | diglyceride (1-18:0, 2-18:1) + CTP => H+ + phosphatidate (1-18:0, 2-18:1) + CDP | endoplasmic reticulum membrane | 2.7.1.174 | KQC40864.1 | -
r_2438: CDP-diacylglycerol synthase (1-18:0, 2-18:1), ER membrane | H+ + phosphatidate (1-18:0, 2-18:1) + CTP <=> diphosphate + CDP-diacylglycerol (1-18:0, 2-18:1) | endoplasmic reticulum membrane | 2.7.7.41 | KQC45446.1 | -
r_2452: PS synthase (1-18:0, 2-18:1), ER membrane | CDP-diacylglycerol (1-18:0, 2-18:1) + L-serine => H+ + CMP + phosphatidyl-L-serine (1-18:0, 2-18:1) | endoplasmic reticulum membrane | 2.7.8.8 | KQC44337.1 | -
r_2526: ethanolaminephosphotransferase (1-18:0, 2-18:1), ER membrane | diglyceride (1-18:0, 2-18:1) + CDP-ethanolamine => H+ + CMP + phosphatidylethanolamine (1-18:0, 2-18:1) | endoplasmic reticulum membrane | 2.7.8.1, 2.7.8.2 | KQC41468.1 or KQC43452.1 | -
r_2494: PE methyltransferase (1-18:0, 2-18:1), ER membrane | S-adenosyl-L-methionine + phosphatidylethanolamine (1-18:0, 2-18:1) => H+ + S-adenosyl-L-homocysteine + phosphatidyl-N-methylethanolamine (1-18:0, 2-18:1) | endoplasmic reticulum membrane | 2.1.1.17, 2.1.1.71 | KQC42909.1 or KQC43738.1 | -
r_2502: phosphatidyl-N-methylethanolamine methyltransferase (1-18:0, 2-18:1), ER membrane | S-adenosyl-L-methionine + phosphatidyl-N-methylethanolamine (1-18:0, 2-18:1) => H+ + S-adenosyl-L-homocysteine + phosphatidyl-N,N-dimethylethanolamine (1-18:0, 2-18:1) | endoplasmic reticulum membrane | 2.1.1.17, 2.1.1.71 | KQC42909.1 | -
r_2510: phosphatidyl-N,N-dimethylethanolamine methyltransferase (1-18:0, 2-18:1), ER membrane | S-adenosyl-L-methionine + phosphatidyl-N,N-dimethylethanolamine (1-18:0, 2-18:1) => H+ + S-adenosyl-L-homocysteine + phosphatidylcholine (1-18:0, 2-18:1) | endoplasmic reticulum membrane | 2.1.1.17, 2.1.1.71 | KQC42909.1 | -
r_2534: cholinephosphotransferase (1-18:0, 2-18:1), ER membrane | diglyceride (1-18:0, 2-18:1) + CDP-choline => H+ + CMP + phosphatidylcholine (1-18:0, 2-18:1) | endoplasmic reticulum membrane | 2.7.8.1, 2.7.8.2 | KQC41468.1 or KQC43452.1 | -
r_2314: dihydroxyacetone phosphate acyltransferase (18:0), ER membrane | stearoyl-CoA + dihydroxyacetone phosphate => coenzyme A + acylglycerone phosphate (18:0) | endoplasmic reticulum membrane | 2.3.1.15, 2.3.1.42 | KQC42568.1 or KQC45408.1 | -
r_2308: glycerol-3-phosphate acyltransferase (16:0), ER membrane | palmitoyl-CoA + glycerol 3-phosphate => coenzyme A + 1-acyl-sn-glycerol 3-phosphate (16:0) | endoplasmic reticulum membrane | 2.3.1.15, 2.3.1.42 | KQC42568.1 or KQC45408.1 or KQC45409.1 | -
r_2332: 1-acyl-sn-glycerol-3-phosphate acyltransferase (1-16:0, 2-16:1), ER membrane | palmitoleoyl-CoA(4-) + 1-acyl-sn-glycerol 3-phosphate (16:0) => coenzyme A + phosphatidate (1-16:0, 2-16:1) | endoplasmic reticulum membrane | 2.3.1.23, 2.3.1.51 | KQC40985.1 | -
r_2344: PA phosphatase (1-16:0, 2-16:1), ER membrane | H2O + phosphatidate (1-16:0, 2-16:1) => phosphate + diglyceride (1-16:0, 2-16:1) | endoplasmic reticulum membrane | 3.1.3.4 | KQC41915.1 | -
r_2512: DAG kinase (1-16:0, 2-16:1), ER membrane | diglyceride (1-16:0, 2-16:1) + CTP => H+ + phosphatidate (1-16:0, 2-16:1) + CDP | endoplasmic reticulum membrane | 2.7.1.174 | KQC40864.1 | -
r_2432: CDP-diacylglycerol synthase (1-16:0, 2-16:1), ER membrane | H+ + phosphatidate (1-16:0, 2-16:1) + CTP <=> diphosphate + CDP-diacylglycerol (1-16:0, 2-16:1) | endoplasmic reticulum membrane | 2.7.7.41 | KQC45446.1 | -
r_2446: PS synthase (1-16:0, 2-16:1), ER membrane | CDP-diacylglycerol (1-16:0, 2-16:1) + L-serine => H+ + CMP + phosphatidyl-L-serine (1-16:0, 2-16:1) | endoplasmic reticulum membrane | 2.7.8.8 | KQC44337.1 | -
r_2520: ethanolaminephosphotransferase (1-16:0, 2-16:1), ER membrane | diglyceride (1-16:0, 2-16:1) + CDP-ethanolamine => H+ + CMP + phosphatidylethanolamine (1-16:0, 2-16:1) | endoplasmic reticulum membrane | 2.7.8.1, 2.7.8.2 | KQC41468.1 or KQC43452.1 | -
r_2488: PE methyltransferase (1-16:0, 2-16:1), ER membrane | phosphatidylethanolamine (1-16:0, 2-16:1) + S-adenosyl-L-methionine => H+ + S-adenosyl-L-homocysteine + phosphatidyl-N-methylethanolamine (1-16:0, 2-16:1) | endoplasmic reticulum membrane | 2.1.1.17, 2.1.1.71 | KQC42909.1 or KQC43738.1 | -
r_2496: phosphatidyl-N-methylethanolamine methyltransferase (1-16:0, 2-16:1), ER membrane | S-adenosyl-L-methionine + phosphatidyl-N-methylethanolamine (1-16:0, 2-16:1) => H+ + S-adenosyl-L-homocysteine + phosphatidyl-N,N-dimethylethanolamine (1-16:0, 2-16:1) | endoplasmic reticulum membrane | 2.1.1.17, 2.1.1.71 | KQC42909.1 | -
r_2504: phosphatidyl-N,N-dimethylethanolamine methyltransferase (1-16:0, 2-16:1), ER membrane | S-adenosyl-L-methionine + phosphatidyl-N,N-dimethylethanolamine (1-16:0, 2-16:1) => H+ + S-adenosyl-L-homocysteine + phosphatidylcholine (1-16:0, 2-16:1) | endoplasmic reticulum membrane | 2.1.1.17, 2.1.1.71 | KQC42909.1 | -
r_2528: cholinephosphotransferase (1-16:0, 2-16:1), ER membrane | diglyceride (1-16:0, 2-16:1) + CDP-choline => H+ + CMP + phosphatidylcholine (1-16:0, 2-16:1) | endoplasmic reticulum membrane | 2.7.8.1, 2.7.8.2 | KQC41468.1 or KQC43452.1 | -
r_2333: 1-acyl-sn-glycerol-3-phosphate acyltransferase (1-16:0, 2-18:1), ER membrane | oleoyl-CoA + 1-acyl-sn-glycerol 3-phosphate (16:0) => coenzyme A + phosphatidate (1-16:0, 2-18:1) | endoplasmic reticulum membrane | 2.3.1.23, 2.3.1.51 | KQC40985.1 or KQC45008.1 | -
r_2345: PA phosphatase (1-16:0, 2-18:1), ER membrane | H2O + phosphatidate (1-16:0, 2-18:1) => phosphate + diglyceride (1-16:0, 2-18:1) | endoplasmic reticulum membrane | 3.1.3.4 | KQC41915.1 | -
r_2516: DAG kinase (1-16:0, 2-18:1), ER membrane | diglyceride (1-16:0, 2-18:1) + CTP => H+ + phosphatidate (1-16:0, 2-18:1) + CDP | endoplasmic reticulum membrane | 2.7.1.174 | KQC40864.1 | -
r_2436: CDP-diacylglycerol synthase (1-16:0, 2-18:1), ER membrane | H+ + phosphatidate (1-16:0, 2-18:1) + CTP <=> diphosphate + CDP-diacylglycerol (1-16:0, 2-18:1) | endoplasmic reticulum membrane | 2.7.7.41 | KQC45446.1 | -
r_2450: PS synthase (1-16:0, 2-18:1), ER membrane | CDP-diacylglycerol (1-16:0, 2-18:1) + L-serine => H+ + CMP + phosphatidyl-L-serine (1-16:0, 2-18:1) | endoplasmic reticulum membrane | 2.7.8.8 | KQC44337.1 | -
r_2524: ethanolaminephosphotransferase (1-16:0, 2-18:1), ER membrane | diglyceride (1-16:0, 2-18:1) + CDP-ethanolamine => H+ + CMP + phosphatidylethanolamine (1-16:0, 2-18:1) | endoplasmic reticulum membrane | 2.7.8.1, 2.7.8.2 | KQC41468.1 or KQC43452.1 | -
r_2492: PE methyltransferase (1-16:0, 2-18:1), ER membrane | S-adenosyl-L-methionine + phosphatidylethanolamine (1-16:0, 2-18:1) => H+ + S-adenosyl-L-homocysteine + phosphatidyl-N-methylethanolamine (1-16:0, 2-18:1) | endoplasmic reticulum membrane | 2.1.1.17, 2.1.1.71 | KQC42909.1 or KQC43738.1 | -
r_2500: phosphatidyl-N-methylethanolamine methyltransferase (1-16:0, 2-18:1), ER membrane | S-adenosyl-L-methionine + phosphatidyl-N-methylethanolamine (1-16:0, 2-18:1) => H+ + S-adenosyl-L-homocysteine + phosphatidyl-N,N-dimethylethanolamine (1-16:0, 2-18:1) | endoplasmic reticulum membrane | 2.1.1.17, 2.1.1.71 | KQC42909.1 | -
r_2508: phosphatidyl-N,N-dimethylethanolamine methyltransferase (1-16:0, 2-18:1), ER membrane | S-adenosyl-L-methionine + phosphatidyl-N,N-dimethylethanolamine (1-16:0, 2-18:1) => H+ + S-adenosyl-L-homocysteine + phosphatidylcholine (1-16:0, 2-18:1) | endoplasmic reticulum membrane | 2.1.1.17, 2.1.1.71 | KQC42909.1 | -
r_2532: cholinephosphotransferase (1-16:0, 2-18:1), ER membrane | diglyceride (1-16:0, 2-18:1) + CDP-choline => H+ + CMP + phosphatidylcholine (1-16:0, 2-18:1) | endoplasmic reticulum membrane | 2.7.8.1, 2.7.8.2 | KQC41468.1 or KQC43452.1 | -
r_2312: dihydroxyacetone phosphate acyltransferase (16:0), ER membrane | palmitoyl-CoA + dihydroxyacetone phosphate => coenzyme A + acylglycerone phosphate (16:0) | endoplasmic reticulum membrane | 2.3.1.15, 2.3.1.42 | KQC42568.1 or KQC45408.1 or KQC45409.1 | -
r_2234: peroxisomal acyl-CoA thioesterase (16:1) | H2O + palmitoleoyl-CoA(4-) => coenzyme A + H+ + palmitoleate | peroxisome | 3.1.2.2 | KQC42956.1 | -
r_2235: peroxisomal acyl-CoA thioesterase (18:1) | H2O + oleoyl-CoA => coenzyme A + H+ + oleate | peroxisome | 3.1.2.2 | KQC42956.1 | -
r_2242: acyl-CoA oxidase (palmitoleoyl-CoA) | oxygen + palmitoleoyl-CoA(4-) => hydrogen peroxide + trans-2,cis-9-hexadecadienoyl-CoA | peroxisome | 1.3.3.6 | KQC44054.1 | -
r_2245: acyl-CoA oxidase (oleoyl-CoA) | oleoyl-CoA + oxygen => hydrogen peroxide + trans-2,cis-9-octadecadienoyl-CoA | peroxisome | 1.3.3.6 | KQC44054.1 | -
r_2283: acetyl-CoA C-acyltransferase (acetyl-CoA) | coenzyme A + acetoacetyl-CoA => 2 acetyl-CoA | peroxisome | 2.3.1.16 | KQC43355.1 | -
r_2284: acetyl-CoA C-acyltransferase (butanoyl-CoA) | coenzyme A + 3-oxohexanoyl-CoA => acetyl-CoA + butanoyl-CoA | peroxisome | 2.3.1.16 | KQC43355.1 | -
r_2232: peroxisomal acyl-CoA thioesterase (4:0) | H2O + butanoyl-CoA => coenzyme A + H+ + butyrate | peroxisome | 3.1.2.2 | KQC42956.1 | -
r_2236: acyl-CoA oxidase (butanoyl-CoA) | oxygen + butanoyl-CoA => hydrogen peroxide + but-2-enoyl-CoA | peroxisome | 1.3.3.6 | KQC44054.1 | -
r_2285: acetyl-CoA C-acyltransferase (hexanoyl-CoA) | coenzyme A + 3-oxooctanoyl-CoA => acetyl-CoA + hexanoyl-CoA | peroxisome | 2.3.1.16 | KQC43355.1 | -
r_2233: peroxisomal acyl-CoA thioesterase (6:0) | H2O + hexanoyl-CoA => coenzyme A + H+ + hexanoate | peroxisome | 3.1.2.2 | KQC42956.1 | -
r_2237: acyl-CoA oxidase (hexanoyl-CoA) | oxygen + hexanoyl-CoA => hydrogen peroxide + trans-hex-2-enoyl-CoA | peroxisome | 1.3.3.6 | KQC44054.1 | -
r_2286: acetyl-CoA C-acyltransferase (stearoyl-CoA) | coenzyme A + 3-oxoicosanoyl-CoA => acetyl-CoA + stearoyl-CoA | peroxisome | 2.3.1.16 | KQC43355.1 | -
r_0124: acyl-CoA oxidase (octadecanoyl-CoA) | oxygen + stearoyl-CoA => hydrogen peroxide + trans-octadec-2-enoyl-CoA | peroxisome | 1.3.3.6 | KQC44054.1 | -
r_0849: peroxisomal acyl-CoA thioesterase | H2O + stearoyl-CoA => coenzyme A + H+ + stearate | peroxisome | 3.1.2.2 | KQC42956.1 | -
r_2287: acetyl-CoA C-acyltransferase (icosanoyl-CoA) | coenzyme A + 3-oxodocosanoyl-CoA => acetyl-CoA + icosanoyl-CoA | peroxisome | 2.3.1.16 | KQC43355.1 | -
r_2239: acyl-CoA oxidase (icosanoyl-CoA) | oxygen + icosanoyl-CoA => hydrogen peroxide + trans-icos-2-enoyl-CoA | peroxisome | 1.3.3.6 | KQC44054.1 | -
r_2288: acetyl-CoA C-acyltransferase (docosanoyl-CoA) | coenzyme A + 3-oxotetracosanoyl-CoA => acetyl-CoA + docosanoyl-CoA | peroxisome | 2.3.1.16 | KQC43355.1 | -
r_2240: acyl-CoA oxidase (docosanoyl-CoA) | oxygen + docosanoyl-CoA => hydrogen peroxide + trans-docos-2-enoyl-CoA | peroxisome | 1.3.3.6 | KQC44054.1 | -
r_2289: acetyl-CoA C-acyltransferase (cis-tetradec-7-enoyl-CoA) | coenzyme A + 3-oxo-cis-hexadec-9-enoyl-CoA => acetyl-CoA + cis-tetradec-7-enoyl-CoA | peroxisome | 2.3.1.16 | KQC43355.1 | -
r_2243: acyl-CoA oxidase (cis-tetradec-7-enoyl-CoA) | oxygen + cis-tetradec-7-enoyl-CoA => hydrogen peroxide + trans-2,cis-7-tetradecadienoyl-CoA | peroxisome | 1.3.3.6 | KQC44054.1 | -
r_2290: acetyl-CoA C-acyltransferase (cis-dodec-5-enoyl-CoA) | coenzyme A + 3-oxo-cis-tetradec-7-enoyl-CoA => acetyl-CoA + cis-dodec-5-enoyl-CoA | peroxisome | 2.3.1.16 | KQC43355.1 | -
r_2244: acyl-CoA oxidase (cis-dodec-5-enoyl-CoA) | oxygen + cis-dodec-5-enoyl-CoA => hydrogen peroxide + trans-2,cis-5-dodecadienoyl-CoA | peroxisome | 1.3.3.6 | KQC44054.1 | -
r_2291: acetyl-CoA C-acyltransferase (cis-dec-3-enoyl-CoA) | coenzyme A + 3-oxo-cis-dodec-5-enoyl-CoA => acetyl-CoA + cis-dec-3-enoyl-CoA | peroxisome | 2.3.1.16 | KQC43355.1 | -
r_2292: acetyl-CoA C-acyltransferase (cis-hexadec-7-enoyl-CoA) | coenzyme A + 3-oxo-cis-octadec-9-enoyl-CoA => acetyl-CoA + cis-hexadec-7-enoyl-CoA | peroxisome | 2.3.1.16 | KQC43355.1 | -
r_2246: acyl-CoA oxidase (cis-hexadec-7-enoyl-CoA) | oxygen + cis-hexadec-7-enoyl-CoA => hydrogen peroxide + trans-2,cis-7-hexadecadienoyl-CoA | peroxisome | 1.3.3.6 | KQC44054.1 | -
r_2293: acetyl-CoA C-acyltransferase (cis-tetradec-5-enoyl-CoA) | coenzyme A + 3-oxo-cis-hexadec-7-enoyl-CoA => acetyl-CoA + cis-tetradec-5-enoyl-CoA | peroxisome | 2.3.1.16 | KQC43355.1 | -
r_2247: acyl-CoA oxidase (cis-tetradec-5-enoyl-CoA) | oxygen + cis-tetradec-5-enoyl-CoA => hydrogen peroxide + trans-2,cis-5-tetradecadienoyl-CoA | peroxisome | 1.3.3.6 | KQC44054.1 | -
r_2294: acetyl-CoA C-acyltransferase (cis-dodec-3-enoyl-CoA) | coenzyme A + 3-oxo-cis-tetradec-5-enoyl-CoA => acetyl-CoA + cis-dodec-3-enoyl-CoA | peroxisome | 2.3.1.16 | KQC43355.1 | -
r_2309: glycerol-3-phosphate acyltransferase (16:1), ER membrane | palmitoleoyl-CoA(4-) + glycerol 3-phosphate => coenzyme A + 1-acyl-sn-glycerol 3-phosphate (16:1) | endoplasmic reticulum membrane | 2.3.1.15, 2.3.1.42 | KQC42568.1 or KQC45408.1 or KQC45409.1 | -
r_2334: 1-acyl-sn-glycerol-3-phosphate acyltransferase (1-16:1, 2-16:1), ER membrane | palmitoleoyl-CoA(4-) + 1-acyl-sn-glycerol 3-phosphate (16:1) => coenzyme A + phosphatidate (1-16:1, 2-16:1) | endoplasmic reticulum membrane | 2.3.1.23, 2.3.1.51 | KQC40985.1 | -
r_2346: PA phosphatase (1-16:1, 2-16:1), ER membrane | H2O + phosphatidate (1-16:1, 2-16:1) => phosphate + diglyceride (1-16:1, 2-16:1) | endoplasmic reticulum membrane | 3.1.3.4 | KQC41915.1 | -
r_2513: DAG kinase (1-16:1, 2-16:1), ER membrane | diglyceride (1-16:1, 2-16:1) + CTP => H+ + phosphatidate (1-16:1, 2-16:1) + CDP | endoplasmic reticulum membrane | 2.7.1.174 | KQC40864.1 | -
r_2433: CDP-diacylglycerol synthase (1-16:1, 2-16:1), ER membrane | H+ + phosphatidate (1-16:1, 2-16:1) + CTP <=> diphosphate + CDP-diacylglycerol (1-16:1, 2-16:1) | endoplasmic reticulum membrane | 2.7.7.41 | KQC45446.1 | -
r_2447: PS synthase (1-16:1, 2-16:1), ER membrane | CDP-diacylglycerol (1-16:1, 2-16:1) + L-serine => H+ + CMP + phosphatidyl-L-serine (1-16:1, 2-16:1) | endoplasmic reticulum membrane | 2.7.8.8 | KQC44337.1 | -
r_2521: ethanolaminephosphotransferase (1-16:1, 2-16:1), ER membrane | diglyceride (1-16:1, 2-16:1) + CDP-ethanolamine => H+ + CMP + phosphatidylethanolamine (1-16:1, 2-16:1) | endoplasmic reticulum membrane | 2.7.8.1, 2.7.8.2 | KQC41468.1 or KQC43452.1 | -
r_2489: PE methyltransferase (1-16:1, 2-16:1), ER membrane | S-adenosyl-L-methionine + phosphatidylethanolamine (1-16:1, 2-16:1) => H+ + S-adenosyl-L-homocysteine + phosphatidyl-N-methylethanolamine (1-16:1, 2-16:1) | endoplasmic reticulum membrane | 2.1.1.17, 2.1.1.71 | KQC42909.1 or KQC43738.1 | -
r_2497: phosphatidyl-N-methylethanolamine methyltransferase (1-16:1, 2-16:1), ER membrane | S-adenosyl-L-methionine + phosphatidyl-N-methylethanolamine (1-16:1, 2-16:1) => H+ + S-adenosyl-L-homocysteine + phosphatidyl-N,N-dimethylethanolamine (1-16:1, 2-16:1) | endoplasmic reticulum membrane | 2.1.1.17, 2.1.1.71 | KQC42909.1 | -
r_2505: phosphatidyl-N,N-dimethylethanolamine methyltransferase (1-16:1, 2-16:1), ER membrane | S-adenosyl-L-methionine + phosphatidyl-N,N-dimethylethanolamine (1-16:1, 2-16:1) => H+ + S-adenosyl-L-homocysteine + phosphatidylcholine (1-16:1, 2-16:1) | endoplasmic reticulum membrane | 2.1.1.17, 2.1.1.71 | KQC42909.1 | -
r_2529: cholinephosphotransferase (1-16:1, 2-16:1), ER membrane | diglyceride (1-16:1, 2-16:1) + CDP-choline => H+ + CMP + phosphatidylcholine (1-16:1, 2-16:1) | endoplasmic reticulum membrane | 2.7.8.1, 2.7.8.2 | KQC41468.1 or KQC43452.1 | -
r_2335: 1-acyl-sn-glycerol-3-phosphate acyltransferase (1-16:1, 2-18:1), ER membrane | oleoyl-CoA + 1-acyl-sn-glycerol 3-phosphate (16:1) => coenzyme A + phosphatidate (1-16:1, 2-18:1) | endoplasmic reticulum membrane | 2.3.1.23, 2.3.1.51 | KQC40985.1 or KQC45008.1 | -
r_2347: PA phosphatase (1-16:1, 2-18:1), ER membrane | H2O + phosphatidate (1-16:1, 2-18:1) => phosphate + diglyceride (1-16:1, 2-18:1) | endoplasmic reticulum membrane | 3.1.3.4 | KQC41915.1 | -
r_2517: DAG kinase (1-16:1, 2-18:1), ER membrane | diglyceride (1-16:1, 2-18:1) + CTP => H+ + phosphatidate (1-16:1, 2-18:1) + CDP | endoplasmic reticulum membrane | 2.7.1.174 | KQC40864.1 | -
r_2437: CDP-diacylglycerol synthase (1-16:1, 2-18:1), ER membrane | H+ + phosphatidate (1-16:1, 2-18:1) + CTP <=> diphosphate + CDP-diacylglycerol (1-16:1, 2-18:1) | endoplasmic reticulum membrane | 2.7.7.41 | KQC45446.1 | -
r_2451: PS synthase (1-16:1, 2-18:1), ER membrane | CDP-diacylglycerol (1-16:1, 2-18:1) + L-serine => H+ + CMP + phosphatidyl-L-serine (1-16:1, 2-18:1) | endoplasmic reticulum membrane | 2.7.8.8 | KQC44337.1 | -
r_2525: ethanolaminephosphotransferase (1-16:1, 2-18:1), ER membrane | diglyceride (1-16:1, 2-18:1) + CDP-ethanolamine => H+ + CMP + phosphatidylethanolamine (1-16:1, 2-18:1) | endoplasmic reticulum membrane | 2.7.8.1, 2.7.8.2 | KQC41468.1 or KQC43452.1 | -
r_2493: PE methyltransferase (1-16:1, 2-18:1), ER membrane | S-adenosyl-L-methionine + phosphatidylethanolamine (1-16:1, 2-18:1) => H+ + S-adenosyl-L-homocysteine + phosphatidyl-N-methylethanolamine (1-16:1, 2-18:1) | endoplasmic reticulum membrane | 2.1.1.17, 2.1.1.71 | KQC42909.1 or KQC43738.1 | -
r_2501: phosphatidyl-N-methylethanolamine methyltransferase (1-16:1, 2-18:1), ER membrane | S-adenosyl-L-methionine + phosphatidyl-N-methylethanolamine (1-16:1, 2-18:1) => H+ + S-adenosyl-L-homocysteine + phosphatidyl-N,N-dimethylethanolamine (1-16:1, 2-18:1) | endoplasmic reticulum membrane | 2.1.1.17, 2.1.1.71 | KQC42909.1 | -
r_2509: phosphatidyl-N,N-dimethylethanolamine methyltransferase (1-16:1, 2-18:1), ER membrane | S-adenosyl-L-methionine + phosphatidyl-N,N-dimethylethanolamine (1-16:1, 2-18:1) => H+ + S-adenosyl-L-homocysteine + phosphatidylcholine (1-16:1, 2-18:1) | endoplasmic reticulum membrane | 2.1.1.17, 2.1.1.71 | KQC42909.1 | -
r_2533: cholinephosphotransferase (1-16:1, 2-18:1), ER membrane | diglyceride (1-16:1, 2-18:1) + CDP-choline => H+ + CMP + phosphatidylcholine (1-16:1, 2-18:1) | endoplasmic reticulum membrane | 2.7.8.1, 2.7.8.2 | KQC41468.1 or KQC43452.1 | -
r_2311: glycerol-3-phosphate acyltransferase (18:1), ER membrane | oleoyl-CoA + glycerol 3-phosphate => coenzyme A + 1-acyl-sn-glycerol 3-phosphate (18:1) | endoplasmic reticulum membrane | 2.3.1.15, 2.3.1.42 | KQC42568.1 or KQC45408.1 | -
r_2338: 1-acyl-sn-glycerol-3-phosphate acyltransferase (1-18:1, 2-16:1), ER membrane | palmitoleoyl-CoA(4-) + 1-acyl-sn-glycerol 3-phosphate (18:1) => coenzyme A + phosphatidate (1-18:1, 2-16:1) | endoplasmic reticulum membrane | 2.3.1.23, 2.3.1.51 | KQC40985.1 | -
r_2350: PA phosphatase (1-18:1, 2-16:1), ER membrane | H2O + phosphatidate (1-18:1, 2-16:1) => phosphate + diglyceride (1-18:1, 2-16:1) | endoplasmic reticulum membrane | 3.1.3.4 | KQC41915.1 | -
r_2515: DAG kinase (1-18:1, 2-16:1), ER membrane | diglyceride (1-18:1, 2-16:1) + CTP => H+ + phosphatidate (1-18:1, 2-16:1) + CDP | endoplasmic reticulum membrane | 2.7.1.174 | KQC40864.1 | -
r_2435: CDP-diacylglycerol synthase (1-18:1, 2-16:1), ER membrane | H+ + phosphatidate (1-18:1, 2-16:1) + CTP <=> diphosphate + CDP-diacylglycerol (1-18:1, 2-16:1) | endoplasmic reticulum membrane | 2.7.7.41 | KQC45446.1 | -
r_2449: PS synthase (1-18:1, 2-16:1), ER membrane | CDP-diacylglycerol (1-18:1, 2-16:1) + L-serine => H+ + CMP + phosphatidyl-L-serine (1-18:1, 2-16:1) | endoplasmic reticulum membrane | 2.7.8.8 | KQC44337.1 | -
r_2523: ethanolaminephosphotransferase (1-18:1, 2-16:1), ER membrane | diglyceride (1-18:1, 2-16:1) + CDP-ethanolamine => H+ + CMP + phosphatidylethanolamine (1-18:1, 2-16:1) | endoplasmic reticulum membrane | 2.7.8.1, 2.7.8.2 | KQC41468.1 or KQC43452.1 | -
r_2491: PE methyltransferase (1-18:1, 2-16:1), ER membrane | S-adenosyl-L-methionine + phosphatidylethanolamine (1-18:1, 2-16:1) => H+ + S-adenosyl-L-homocysteine + phosphatidyl-N-methylethanolamine (1-18:1, 2-16:1) | endoplasmic reticulum membrane | 2.1.1.17, 2.1.1.71 | KQC42909.1 or KQC43738.1 | -
r_2499: phosphatidyl-N-methylethanolamine methyltransferase (1-18:1, 2-16:1), ER membrane | S-adenosyl-L-methionine + phosphatidyl-N-methylethanolamine (1-18:1, 2-16:1) => H+ + S-adenosyl-L-homocysteine + phosphatidyl-N,N-dimethylethanolamine (1-18:1, 2-16:1) | endoplasmic reticulum membrane | 2.1.1.17, 2.1.1.71 | KQC42909.1 | -
r_2507: phosphatidyl-N,N-dimethylethanolamine methyltransferase (1-18:1, 2-16:1), ER membrane | S-adenosyl-L-methionine + phosphatidyl-N,N-dimethylethanolamine (1-18:1, 2-16:1) => H+ + S-adenosyl-L-homocysteine + phosphatidylcholine (1-18:1, 2-16:1) | endoplasmic reticulum membrane | 2.1.1.17, 2.1.1.71 | KQC42909.1 | -
r_2531: cholinephosphotransferase (1-18:1, 2-16:1), ER membrane | diglyceride (1-18:1, 2-16:1) + CDP-choline => H+ + CMP + phosphatidylcholine (1-18:1, 2-16:1) | endoplasmic reticulum membrane | 2.7.8.1, 2.7.8.2 | KQC41468.1 or KQC43452.1 | -
r_2339: 1-acyl-sn-glycerol-3-phosphate acyltransferase (1-18:1, 2-18:1), ER membrane | oleoyl-CoA + 1-acyl-sn-glycerol 3-phosphate (18:1) => coenzyme A + phosphatidate (1-18:1, 2-18:1) | endoplasmic reticulum membrane | 2.3.1.23, 2.3.1.51 | KQC40985.1 or KQC45008.1 | -
r_2351: PA phosphatase (1-18:1, 2-18:1), ER membrane | H2O + phosphatidate (1-18:1, 2-18:1) => phosphate + diglyceride (1-18:1, 2-18:1) | endoplasmic reticulum membrane | 3.1.3.4 | KQC41915.1 | -
r_2519: DAG kinase (1-18:1, 2-18:1), ER membrane | diglyceride (1-18:1, 2-18:1) + CTP => H+ + phosphatidate (1-18:1, 2-18:1) + CDP | endoplasmic reticulum membrane | 2.7.1.174 | KQC40864.1 | -
r_2439: CDP-diacylglycerol synthase (1-18:1, 2-18:1), ER membrane | H+ + phosphatidate (1-18:1, 2-18:1) + CTP <=> diphosphate + CDP-diacylglycerol (1-18:1, 2-18:1) | endoplasmic reticulum membrane | 2.7.7.41 | KQC45446.1 | -
r_2453: PS synthase (1-18:1, 2-18:1), ER membrane | CDP-diacylglycerol (1-18:1, 2-18:1) + L-serine => H+ + CMP + phosphatidyl-L-serine (1-18:1, 2-18:1) | endoplasmic reticulum membrane | 2.7.8.8 | KQC44337.1 | -
r_2527: ethanolaminephosphotransferase (1-18:1, 2-18:1), ER membrane | diglyceride (1-18:1, 2-18:1) + CDP-ethanolamine => H+ + CMP + phosphatidylethanolamine (1-18:1, 2-18:1) | endoplasmic reticulum membrane | 2.7.8.1, 2.7.8.2 | KQC41468.1 or KQC43452.1 | -
r_2495: PE methyltransferase (1-18:1, 2-18:1), ER membrane | S-adenosyl-L-methionine + phosphatidylethanolamine (1-18:1, 2-18:1) => H+ + S-adenosyl-L-homocysteine + phosphatidyl-N-methylethanolamine (1-18:1, 2-18:1) | endoplasmic reticulum membrane | 2.1.1.17, 2.1.1.71 | KQC42909.1 or KQC43738.1 | -
r_2503: phosphatidyl-N-methylethanolamine methyltransferase (1-18:1, 2-18:1), ER membrane | S-adenosyl-L-methionine + phosphatidyl-N-methylethanolamine (1-18:1, 2-18:1) => H+ + S-adenosyl-L-homocysteine + phosphatidyl-N,N-dimethylethanolamine (1-18:1, 2-18:1) | endoplasmic reticulum membrane | 2.1.1.17, 2.1.1.71 | KQC42909.1 | -
r_2511: phosphatidyl-N,N-dimethylethanolamine methyltransferase (1-18:1, 2-18:1), ER membrane | S-adenosyl-L-methionine + phosphatidyl-N,N-dimethylethanolamine (1-18:1, 2-18:1) => H+ + S-adenosyl-L-homocysteine + phosphatidylcholine (1-18:1, 2-18:1) | endoplasmic reticulum membrane | 2.1.1.17, 2.1.1.71 | KQC42909.1 | -
r_2535: cholinephosphotransferase (1-18:1, 2-18:1), ER membrane | diglyceride (1-18:1, 2-18:1) + CDP-choline => H+ + CMP + phosphatidylcholine (1-18:1, 2-18:1) | endoplasmic reticulum membrane | 2.7.8.1, 2.7.8.2 | KQC41468.1 or KQC43452.1 | -